iNF517 (SBRG/bigg_models_data): Pyruvate metabolism
Organism: Lactococcus cremoris subsp. cremoris MG1363
7 reactions and 13 genes.

1. L lactate dehydrogenase (LDH_L), EC 1.1.1.27
   L_Lactate + NAD+ ⇌ H + Nicotinamide adenine dinucleotide reduced + Pyruvate  (cytoplasm)
   Genes: llmg_0392 or llmg_1429 or llmg_1120

2. pyruvate carboxylase (PC), EC 6.4.1.1
   ATP + Bicarbonate + Pyruvate → ADP + H + Oxaloacetate + Phosphate  (cytoplasm)
   Genes: llmg_0634

3. pyruvate dehydrogenase (PDH), EC 1.2.1, 1.2.1.51, 1.2.4.1
   Coenzyme_A + NAD+ + Pyruvate → Acetyl_CoA + CO2 + Nicotinamide adenine dinucleotide reduced  (cytoplasm)
   Genes: (llmg_0073 and llmg_0074) and llmg_0072 and llmg_0071 Closed in the default model.

4. Formate C acetyltransferase (PFL), EC 2.3.1.54
   Coenzyme_A + Pyruvate ⇌ Acetyl_CoA + Formate  (cytoplasm)
   Genes: llmg_0629 and llmg_1997

5. phosphotransacetylase (PTAr), EC 2.3.1.8
   Acetyl_CoA + Phosphate ⇌ Acetyl_phosphate + Coenzyme_A  (cytoplasm)
   Genes: llmg_0763

6. pyruvate oxidase (PYROX)
   H + O2 + Phosphate + Pyruvate → Acetyl_phosphate + CO2 + Hydrogen_peroxide  (cytoplasm)
   Genes: llmg_2321

7. pyruvate kinase (PYK), EC 2.7.1.40
   ADP + H + Phosphoenolpyruvate → ATP + Pyruvate  (cytoplasm)
   Genes: llmg_1119